Glycolysis / Gluconeogenesis in an organism or community that the file does not name
Subsystem of E. coli iJR904 (bioasp/meneco-pp), a genome-scale metabolic model of an organism or community that the file does not name. It holds 9 reactions.
The model file names no subsystems; reactions are grouped by the subsystem or pathway that their identifiers have in BiGG, VMH, KEGG or MetaCyc, so a group may be only a fragment of its pathway.

1. Enolase (ENO), EC 4.2.1.11
   D-Glycerate 2-phosphate ⇌ Phosphoenolpyruvate + H2O  (cytosol)

2. Pyruvate kinase (PYK), EC 2.7.1.40
   ADP C10H12N5O10P2 + H+ + Phosphoenolpyruvate → Pyruvate + ATP C10H12N5O13P3  (cytosol)

3. Fructose 6-phosphate aldolase (F6PA), EC 4.1.2
   D-Fructose 6-phosphate ⇌ Glyceraldehyde 3-phosphate + Dihydroxyacetone  (cytosol)

4. Glyceraldehyde-3-phosphate dehydrogenase (GAPD), EC 1.2.1.12, 1.2.1.59
   Glyceraldehyde 3-phosphate + NAD+ + Phosphate ⇌ H+ + 3-Phospho-D-glyceroyl phosphate + NADH  (cytosol)

5. Triose-phosphate isomerase (TPI), EC 5.3.1.1
   Dihydroxyacetone phosphate ⇌ Glyceraldehyde 3-phosphate  (cytosol)

6. Glucose-1-phosphate adenylyltransferase (GLGC), EC 2.7.7.27
   ATP C10H12N5O13P3 + D-Glucose 1-phosphate + H+ → ADPglucose C16H23N5O15P2 + Diphosphate  (cytosol)

7. Glycogen synthase (ADPGlc) (GLCS1), EC 2.4.1.21
   ADPglucose C16H23N5O15P2 → Glycogen C6H10O5 + ADP C10H12N5O10P2 + H+  (cytosol)

8. Hexokinase (D-glucose:ATP) (HEX1), EC 2.7.1.1, 2.7.1.2
   ATP C10H12N5O13P3 + glc-D → ADP C10H12N5O10P2 + H+ + D-Glucose 6-phosphate  (cytosol)

9. Phosphoglycerate mutase (PGM), EC 5.4.2.1, 5.4.2.11, 5.4.2.12
   D-Glycerate 2-phosphate ⇌ 3-Phospho-D-glycerate  (cytosol)